One subsystem of Results_IEM_Recon3DStar (opencobra/COBRA.papers), a genome-scale metabolic model of Homo sapiens: 12 reactions and 2 genes.

- Biocyt c + H2O → L-Lysine + Biotin in the nucleus. Biotinidase (Biotin), Nuclear (EC 3.5.1.12), encoded by BTD. PMID 16011464, 5867120, 7758201, 8593541.
- H2O + Biocyt c → L-Lysine + Biotin in the d. Biotinidase (Biotin), Extracellular (EC 3.5.1.12), encoded by BTD. PMID 12459313, 7509806, 8001986. Also acts on biotin esters IT
- Apocarboxlase (no lys residue) + L-Lysine → H2O + H+ + Apocarboxylase (Lys residue) in the cytosol. Apocarboxylase Formation (EC 2.6.19.4), no gene assigned. PMID 10191093. IT faked reaction to balance reaction in human biotin metabolism
- Apocarboxylase (Lys residue) + Biotinyl 5 AMP → H+ + AMP + Holocarboxylase (biotin covalent bound to Lys residue of apoC) in the cytosol. Holocarboxylase Synthestase (Biotin Protein Ligase) (EC 3.5.1.12), encoded by HLCS. PMID 12459313, 15059618. IT for human biotin metabolism
- H2O + Holocarboxylase (biotin covalent bound to Lys residue of apoC) → Apocarboxlase (no lys residue) + Biocyt c in the cytosol. Proteolysis of ApoC-Lys-Biotin, no gene assigned. PMID 10191093. IT faked reaction to balance reaction in human biotin metabolism
- H2O + Biocyt c → L-Lysine + Biotin in the cytosol. Biotinidase (Biotin) (EC 3.5.1.12), encoded by BTD. PMID 12459313, 15059618.
- H+ + ATP + Biotin → Diphosphate + Biotinyl 5 AMP in the cytosol. Biotin-[Acetyl Coenzyme A-Carboxylase] Ligase (EC 6.3.4.15), encoded by HLCS. PMID 12459313, 7842009.
- Apocarboxlase (no lys residue) + L-Lysine → H2O + H+ + Apocarboxylase (Lys residue) in the mitochondrion. Apocarboxylase Formation, Mitochondrial, no gene assigned. IT faked reaction to balance reaction in human biotin metabolism
- Apocarboxylase (Lys residue) + Biotinyl 5 AMP → H+ + AMP + Holocarboxylase (biotin covalent bound to Lys residue of apoC) in the mitochondrion. Holocarboxylase Synthestase (Biotin Protein Ligase), Mitochondrial (EC 3.5.1.12), encoded by HLCS. PMID 16011464, 5867120, 7758201, 8593541. IT for human biotin metabolism
- H2O + Holocarboxylase (biotin covalent bound to Lys residue of apoC) → Apocarboxlase (no lys residue) + Biocyt c in the mitochondrion. Proteolysis of ApoC-Lys-Biotin, Mitochondrial, no gene assigned. IT faked reaction to balance reaction in human biotin metabolism
- H2O + Biocyt c → L-Lysine + Biotin in the mitochondrion. Biotinidase (Biotin), Mitochondrial (EC 3.5.1.12), encoded by BTD. PMID 12459313, 15059618. Also acts on biotin esters IT
- H+ + ATP + Biotin → Diphosphate + Biotinyl 5 AMP in the mitochondrion. Biotin-[Acetyl Coenzyme A-Carboxylase] Ligase, Mitochondrial (EC 6.3.4.15), encoded by HLCS. PMID 12459313, 7842009.

Subsystem: Biotin metabolism